One subsystem of 1006543.3 (emmamglass/PATHGENN), a genome-scale metabolic model of Staphylococcus aureus subsp. aureus T0131: 4 reactions and 2 genes.
The model file names no subsystems; reactions are grouped by the subsystem or pathway that their identifiers have in BiGG, VMH, KEGG or MetaCyc, so a group may be only a fragment of its pathway.
The model names genes by KEGG entries, such as mmw:Mmwyl1_3894. These are probably homologs, not this organism's own genes.

1. rxn07804, EC 1.-.-.-
   Trinitrotoluene + 2 NADPH + 2 H+ <-> 4-Hydroxylamino-2,6-dinitrotoluene + H2O + 2 NADP  (cytosol)
   Genes: mmw:Mmwyl1_3894

2. rxn07807, EC 1.-.-.-
   2 NADH + 2 H+ + Trinitrotoluene <-> H2O + 2 NAD + 4-Hydroxylamino-2,6-dinitrotoluene  (cytosol)
   Genes: mmw:Mmwyl1_3894

3. rxn07832, EC 1.-.-.-
   2 NADH + 2 H+ + Trinitrotoluene <-> 2-Hydroxylamino-4,6-dinitrotoluene + H2O + 2 NAD  (cytosol)
   Genes: mmw:Mmwyl1_3894

4. acetyl-CoA:2,4-diamino-6-nitrotoluene N-acetyltransferase, EC 2.3.1.5
   2,4-Diamino-6-nitrotoluene + Acetyl-CoA -> 4-Acetamido-2-amino-6-nitrotoluene + CoA  (cytosol)
   Genes: pbj:VN24_21995

Genes: mmw:Mmwyl1_3894, pbj:VN24_21995

Subsystem: Nitrotoluene degradation